Biosynthesis of siderophore group nonribosomal peptides - Salmonella enterica subsp. enterica serovar Typhimurium DT2
KEGG pathway senr01053
Organism: Salmonella enterica subsp. enterica serovar Typhimurium DT2 (Prokaryotes > Bacteria > Enterobacteria > Salmonella)
Genes are placed on KEGG's reference pathway by orthology. The organism may not use every step.
Class: Metabolism > Metabolism of terpenoids and polyketides

## Reactions
Chorismate <=> Isochorismate (R01717, EC 5.4.4.2). Catalysed by isochorismate synthase: entC (STMDT2_05861); menaquinone-specific isochorismate synthase: menF (STMDT2_22791).
Isochorismate => (2S,3S)-2,3-Dihydro-2,3-dihydroxybenzoate. Isochorismate + H2O <=> (2S,3S)-2,3-Dihydro-2,3-dihydroxybenzoate + Pyruvate (R03037, EC 3.3.2.1). Catalysed by bifunctional isochorismate lyase / aryl carrier protein: entB (STMDT2_05881).
(2S,3S)-2,3-Dihydro-2,3-dihydroxybenzoate => 2,3-Dihydroxybenzoate. (2S,3S)-2,3-Dihydro-2,3-dihydroxybenzoate + NAD+ <=> 2,3-Dihydroxybenzoate + NADH + H+ (R01505, EC 1.3.1.28). Catalysed by 2,3-dihydro-2,3-dihydroxybenzoate dehydrogenase: entA (STMDT2_05891).
2,3-Dihydroxybenzoate => Enterochelin. 6 ATP + 3 2,3-Dihydroxybenzoate + 3 L-Serine <=> Enterochelin + 6 AMP + 6 Diphosphate (R07644, EC 6.3.2.14). Catalysed by bifunctional isochorismate lyase / aryl carrier protein: entB; enterobactin synthetase component D / holo-[acyl-carrier protein] synthase: entD (STMDT2_05751); 2,3-dihydroxybenzoate---[aryl-carrier protein] ligase: entE (STMDT2_05871); L-serine---[L-seryl-carrier protein] ligase: entF (STMDT2_05791).

## Other genes on the map
ybdB (STMDT2_05901): conserved hypothetical protein [K24147]
